Cell Envelope Biosynthesis in an organism or community that the file does not name
Subsystem of ModelinRefCondition_4hba (SystemsBioinformatics/cbmpy), a genome-scale metabolic model of an organism or community that the file does not name. It holds 70 reactions.
The model file names no subsystems; reactions are grouped by the subsystem or pathway that their identifiers have in BiGG, VMH, KEGG or MetaCyc, so a group may be only a fragment of its pathway.

1. glutamine-fructose-6-phosphate transaminase (GF6PTA), EC 2.6.1.16
   L-Glutamine + D-Fructose 6-phosphate => L-Glutamate + D-Glucosamine 6-phosphate  (cytosol)

2. phosphoglucosamine mutase (PGAMT), EC 5.4.2.10
   D-Glucosamine 1-phosphate <=> D-Glucosamine 6-phosphate  (cytosol)

3. glutamate racemase (GLUR), EC 5.1.1.3
   D-Glutamate <=> L-Glutamate  (cytosol)

4. 3-oxoacyl-[acyl-carrier-protein] reductase (n-C4_0) (3OAR40), EC 1.1.1.100
   H+ + NADPH + Acetoacetyl-ACP <=> (3R)-3-Hydroxyacyl-[acyl-carrier protein] + NADP+  (cytosol)

5. 3-hydroxyacyl-[acyl-carrier-protein] dehydratase (n-C4_0) (3HAD40), EC 4.2.1.58
   (3R)-3-Hydroxyacyl-[acyl-carrier protein] => H2O + But-2-enoyl-[acyl-carrier protein]  (cytosol)

6. enoyl-[acyl-carrier-protein] reductase (NADPH) (n-C4_0) (EAR40y), EC 2.3.1.86
   H+ + But-2-enoyl-[acyl-carrier protein] + NADPH => NADP+ + Butyryl-ACP (n-C4_0ACP)  (cytosol)

7. 3-oxoacyl-[acyl-carrier-protein] synthase (n-C6_0) (3OAS60), EC 2.3.1.86
   H+ + Malonyl-[acyl-carrier protein] + Butyryl-ACP (n-C4_0ACP) => CO2 + 3-Oxohexanoyl-[acyl-carrier protein] + acyl carrier protein  (cytosol)

8. 3-oxoacyl-[acyl-carrier-protein] reductase (n-C6_0) (3OAR60), EC 1.1.1.100, 2.3.1.-, 2.3.1.85
   H+ + NADPH + 3-Oxohexanoyl-[acyl-carrier protein] <=> (R)-3-Hydroxyhexanoyl-[acyl-carrier protein] + NADP+  (cytosol)

9. 3-hydroxyacyl-[acyl-carrier-protein] dehydratase (n-C6_0) (3HAD60), EC 2.3.1.-, 2.3.1.85, 2.3.1.86
   (R)-3-Hydroxyhexanoyl-[acyl-carrier protein] => H2O + trans-Hex-2-enoyl-[acyl-carrier protein]  (cytosol)

10. enoyl-[acyl-carrier-protein] reductase (NADPH) (n-C6_0) (EAR60y), EC 2.3.1.86
   H+ + trans-Hex-2-enoyl-[acyl-carrier protein] + NADPH => NADP+ + Hexanoyl-ACP (n-C6_0ACP)  (cytosol)

11. 3-oxoacyl-[acyl-carrier-protein] synthase (n-C8_0) (3OAS80), EC 2.3.1.86
   H+ + Malonyl-[acyl-carrier protein] + Hexanoyl-ACP (n-C6_0ACP) => CO2 + 3-Oxooctanoyl-[acyl-carrier protein] + acyl carrier protein  (cytosol)

12. 3-oxoacyl-[acyl-carrier-protein] reductase (n-C8_0) (3OAR80), EC 1.1.1.100, 2.3.1.-, 2.3.1.85
   H+ + NADPH + 3-Oxooctanoyl-[acyl-carrier protein] <=> (R)-3-Hydroxyoctanoyl-[acyl-carrier protein] + NADP+  (cytosol)

13. 3-hydroxyacyl-[acyl-carrier-protein] dehydratase (n-C8_0) (3HAD80), EC 2.3.1.-, 2.3.1.85, 2.3.1.86
   (R)-3-Hydroxyoctanoyl-[acyl-carrier protein] => H2O + trans-Oct-2-enoyl-[acyl-carrier protein]  (cytosol)

14. enoyl-[acyl-carrier-protein] reductase (NADPH) (n-C8_0) (EAR80y), EC 2.3.1.86
   H+ + trans-Oct-2-enoyl-[acyl-carrier protein] + NADPH => NADP+ + Octanoyl-ACP (n-C8_0ACP)  (cytosol)

15. 3-oxoacyl-[acyl-carrier-protein] synthase (n-C10_0) (3OAS100), EC 2.3.1.86
   H+ + Malonyl-[acyl-carrier protein] + Octanoyl-ACP (n-C8_0ACP) => CO2 + 3-Oxodecanoyl-[acyl-carrier protein] + acyl carrier protein  (cytosol)

16. 3-oxoacyl-[acyl-carrier-protein] reductase (n-C10_0) (3OAR100), EC 1.1.1.100, 2.3.1.-, 2.3.1.85
   H+ + 3-Oxodecanoyl-[acyl-carrier protein] + NADPH <=> (R)-3-Hydroxydecanoyl-[acyl-carrier protein] + NADP+  (cytosol)

17. 3-hydroxyacyl-[acyl-carrier-protein] dehydratase (n-C10_0) (3HAD100), EC 2.3.1.-, 2.3.1.85, 2.3.1.86
   (R)-3-Hydroxydecanoyl-[acyl-carrier protein] => H2O + trans-Dec-2-enoyl-[acyl-carrier protein]  (cytosol)

18. enoyl-[acyl-carrier-protein] reductase (NADPH) (n-C10_0) (EAR100y), EC 2.3.1.86
   H+ + trans-Dec-2-enoyl-[acyl-carrier protein] + NADPH => NADP+ + Decanoyl-ACP (n-C10_0ACP)  (cytosol)

19. 3-oxoacyl-[acyl-carrier-protein] synthase (n-C12_0) (3OAS120), EC 2.3.1.86
   H+ + Malonyl-[acyl-carrier protein] + Decanoyl-ACP (n-C10_0ACP) => CO2 + 3-Oxododecanoyl-[acyl-carrier protein] + acyl carrier protein  (cytosol)

20. 3-oxoacyl-[acyl-carrier-protein] reductase (n-C12_0) (3OAR120), EC 1.1.1.100, 2.3.1.-, 2.3.1.85
   H+ + NADPH + 3-Oxododecanoyl-[acyl-carrier protein] <=> (R)-3-Hydroxydodecanoyl-[acyl-carrier protein] + NADP+  (cytosol)

21. 3-hydroxyacyl-[acyl-carrier-protein] dehydratase (n-C12_0) (3HAD120), EC 2.3.1.-, 2.3.1.85, 2.3.1.86
   (R)-3-Hydroxydodecanoyl-[acyl-carrier protein] => H2O + trans-Dodec-2-enoyl-[acyl-carrier protein]  (cytosol)

22. enoyl-[acyl-carrier-protein] reductase (NADPH) (n-C12_0) (EAR120y), EC 2.3.1.86
   H+ + trans-Dodec-2-enoyl-[acyl-carrier protein] + NADPH => NADP+ + Dodecanoyl-ACP (n-C12_0ACP)  (cytosol)

23. 3-oxoacyl-[acyl-carrier-protein] synthase (n-C14_0) (3OAS140), EC 2.3.1.86
   H+ + Malonyl-[acyl-carrier protein] + Dodecanoyl-ACP (n-C12_0ACP) => CO2 + 3-Oxotetradecanoyl-[acyl-carrier protein] + acyl carrier protein  (cytosol)

24. 3-oxoacyl-[acyl-carrier-protein] reductase (n-C14_0) (3OAR140), EC 1.1.1.100, 2.3.1.-, 2.3.1.85
   H+ + NADPH + 3-Oxotetradecanoyl-[acyl-carrier protein] => (R)-3-Hydroxytetradecanoyl-[acyl-carrier protein] + NADP+  (cytosol)

25. 3-hydroxyacyl-[acyl-carrier-protein] dehydratase (n-C14_0) (3HAD140), EC 2.3.1.-, 2.3.1.85, 2.3.1.86
   (R)-3-Hydroxytetradecanoyl-[acyl-carrier protein] => H2O + trans-Tetradec-2-enoyl-[acyl-carrier protein]  (cytosol)

26. enoyl-[acyl-carrier-protein] reductase (NADPH) (n-C14_0) (EAR140y), EC 2.3.1.86
   H+ + trans-Tetradec-2-enoyl-[acyl-carrier protein] + NADPH => NADP+ + Myristoyl-ACP (n-C14_0ACP)  (cytosol)

27. 3-oxoacyl-[acyl-carrier-protein] synthase (n-C16_0) (3OAS160), EC 2.3.1.86
   H+ + Malonyl-[acyl-carrier protein] + Myristoyl-ACP (n-C14_0ACP) => CO2 + 3-Oxohexadecanoyl-[acyl-carrier protein] + acyl carrier protein  (cytosol)

28. 3-oxoacyl-[acyl-carrier-protein] reductase (n-C16_0) (3OAR160), EC 1.1.1.100, 2.3.1.-, 2.3.1.85
   H+ + NADPH + 3-Oxohexadecanoyl-[acyl-carrier protein] <=> R-3-hydroxypalmitoyl-[acyl-carrier protein] + NADP+  (cytosol)

29. 3-hydroxyacyl-[acyl-carrier-protein] dehydratase (n-C16_0) (3HAD160), EC 2.3.1.-, 2.3.1.85, 2.3.1.86
   R-3-hydroxypalmitoyl-[acyl-carrier protein] => H2O + trans-Hexadec-2-enoyl-[acyl-carrier protein]  (cytosol)

30. enoyl-[acyl-carrier-protein] reductase (NADPH) (n-C16_0) (EAR160y), EC 1.3.1.10
   H+ + trans-Hexadec-2-enoyl-[acyl-carrier protein] + NADPH => NADP+ + Palmitoyl-ACP (n-C16_0ACP)  (cytosol)

31. 3-oxoacyl-[acyl-carrier-protein] synthase (n-C18_0) (3OAS180), EC 2.3.1.41
   H+ + Malonyl-[acyl-carrier protein] + Palmitoyl-ACP (n-C16_0ACP) => CO2 + 3-Oxooctadecanoyl-[acyl-carrier protein] + acyl carrier protein  (cytosol)

32. 3-oxoacyl-[acyl-carrier-protein] reductase (n-C18_0) (3OAR180), EC 1.1.1.100
   H+ + NADPH + 3-Oxooctadecanoyl-[acyl-carrier protein] => (R)-3-Hydroxyoctadecanoyl-[acyl-carrier protein] + NADP+  (cytosol)

33. 3-hydroxyacyl-[acyl-carrier-protein] dehydratase (n-C18_0) (3HAD180), EC 2.3.1.-, 4.2.1.-, 4.2.1.61
   (R)-3-Hydroxyoctadecanoyl-[acyl-carrier protein] => H2O + trans-octadec-2-enoyl-[acyl-carrier protein]  (cytosol)

34. enoyl-[acyl-carrier-protein] reductase (NADPH) (n-C18_0) (EAR180y), EC 1.3.1.10
   H+ + trans-octadec-2-enoyl-[acyl-carrier protein] + NADPH => NADP+ + Octadecanoyl-ACP (n-C18_0ACP)  (cytosol)

35. trans-2-decenoyl-ACP isomerase (T2DECAI)
   trans-Dec-2-enoyl-[acyl-carrier protein] <=> cis-dec-3-enoyl-[acyl-carrier protein] (n-C10_1)  (cytosol)

36. 3-oxoacyl-[acyl-carrier-protein] synthase (n-C12_1) (3OAS121), EC 2.3.1.41
   H+ + Malonyl-[acyl-carrier protein] + cis-dec-3-enoyl-[acyl-carrier protein] (n-C10_1) => CO2 + 3-oxo-cis-dodec-5-enoyl-[acyl-carrier protein] + acyl carrier protein  (cytosol)

37. 3-oxoacyl-[acyl-carrier-protein] reductase (n-C12_1) (3OAR121), EC 1.1.1.100
   H+ + NADPH + 3-oxo-cis-dodec-5-enoyl-[acyl-carrier protein] => (R)-3-hydroxy-cis-dodec-5-enoyl-[acyl-carrier protein] + NADP+  (cytosol)

38. 3-hydroxyacyl-[acyl-carrier-protein] dehydratase (n-C12_1) (3HAD121), EC 4.2.1.61
   (R)-3-hydroxy-cis-dodec-5-enoyl-[acyl-carrier protein] => H2O + trans-3-cis-5-dodecenoyl-[acyl-carrier protein]  (cytosol)

39. enoyl-[acyl-carrier-protein] reductase (NADPH) (n-C12_1) (EAR121y), EC 1.3.1.10
   H+ + trans-3-cis-5-dodecenoyl-[acyl-carrier protein] + NADPH => NADP+ + cis-dodec-5-enoyl-[acyl-carrier protein] (n-C12_1)  (cytosol)

40. 3-oxoacyl-[acyl-carrier-protein] synthase (n-C14_1) (3OAS141), EC 2.3.1.41
   H+ + Malonyl-[acyl-carrier protein] + cis-dodec-5-enoyl-[acyl-carrier protein] (n-C12_1) => CO2 + 3-oxo-cis-myristol-7-eoyl-[acyl-carrier protein] + acyl carrier protein  (cytosol)

41. 3-oxoacyl-[acyl-carrier-protein] reductase (n-C14_1) (3OAR141), EC 1.1.1.100
   H+ + NADPH + 3-oxo-cis-myristol-7-eoyl-[acyl-carrier protein] => (R)-3-hydroxy-cis-myristol-7-eoyl-[acyl-carrier protein] + NADP+  (cytosol)

42. 3-hydroxyacyl-[acyl-carrier-protein] dehydratase (n-C14_1) (3HAD141), EC 4.2.1.61
   (R)-3-hydroxy-cis-myristol-7-eoyl-[acyl-carrier protein] => H2O + trans-3-cis-7-myristoleoyl-[acyl-carrier protein]  (cytosol)

43. enoyl-[acyl-carrier-protein] reductase (NADPH) (n-C14_1) (EAR141y), EC 1.3.1.10
   H+ + trans-3-cis-7-myristoleoyl-[acyl-carrier protein] + NADPH => NADP+ + cis-tetradec-7-enoyl-[acyl-carrier protein] (n-C14_1)  (cytosol)

44. 3-oxoacyl-[acyl-carrier-protein] synthase (n-C16_1) (3OAS161), EC 2.3.1.41
   H+ + Malonyl-[acyl-carrier protein] + cis-tetradec-7-enoyl-[acyl-carrier protein] (n-C14_1) => CO2 + 3-oxo-cis-palm-9-eoyl-[acyl-carrier protein] + acyl carrier protein  (cytosol)

45. 3-oxoacyl-[acyl-carrier-protein] reductase (n-C16_1) (3OAR161), EC 1.1.1.100
   H+ + NADPH + 3-oxo-cis-palm-9-eoyl-[acyl-carrier protein] => (R)-3-hydroxy-cis-palm-9-eoyl-[acyl-carrier protein] + NADP+  (cytosol)

46. 3-hydroxyacyl-[acyl-carrier-protein] dehydratase (n-C16_1) (3HAD161), EC 4.2.1.61
   (R)-3-hydroxy-cis-palm-9-eoyl-[acyl-carrier protein] => H2O + trans-3-cis-9-palmitoleoyl-[acyl-carrier protein]  (cytosol)

47. enoyl-[acyl-carrier-protein] reductase (NADPH) (n-C16_1) (EAR161y), EC 1.3.1.10
   H+ + trans-3-cis-9-palmitoleoyl-[acyl-carrier protein] + NADPH => NADP+ + cis-hexadec-9-enoyl-[acyl-carrier protein] (n-C16_1)  (cytosol)

48. 3-oxoacyl-[acyl-carrier-protein] synthase (n-C18_1) (3OAS181), EC 2.3.1.179
   H+ + Malonyl-[acyl-carrier protein] + cis-hexadec-9-enoyl-[acyl-carrier protein] (n-C16_1) => CO2 + 3-oxo-cis-vacc-11-enoyl-[acyl-carrier protein] + acyl carrier protein  (cytosol)

49. 3-oxoacyl-[acyl-carrier-protein] reductase (n-C18_1) (3OAR181), EC 1.1.1.100
   H+ + NADPH + 3-oxo-cis-vacc-11-enoyl-[acyl-carrier protein] => (R)-3-hydroxy-cis-vacc-11-enoyl-[acyl-carrier protein] + NADP+  (cytosol)

50. 3-hydroxyacyl-[acyl-carrier-protein] dehydratase (n-C18_1) (3HAD181), EC 4.2.1.61
   (R)-3-hydroxy-cis-vacc-11-enoyl-[acyl-carrier protein] => H2O + trans-3-cis-11-vacceoyl-[acyl-carrier protein]  (cytosol)

51. enoyl-[acyl-carrier-protein] reductase (NADPH) (n-C18_1) (EAR181y), EC 1.3.1.10
   H+ + trans-3-cis-11-vacceoyl-[acyl-carrier protein] + NADPH => NADP+ + cis-octadec-11-enoyl-[acyl-carrier protein] (n-C18_1)  (cytosol)

52. D-alanine-D-alanine ligase (reversible) (ALAALAr), EC 6.3.2.4
   ATP + 2 D-Alanine <=> ADP + H+ + Phosphate + D-Alanyl-D-alanine  (cytosol)

53. UDP-N-acetylmuramoyl-L-alanyl-D-glutamyl-meso-2,6-diaminopimeloyl-D-alanyl-D-alanine synthetase (UGMDDS), EC 6.3.2.10
   ATP + D-Alanyl-D-alanine + UDP-N-acetylmuramoyl-L-alanyl-D-gamma-glutamyl-meso-2,6-diaminopimelate => ADP + H+ + Phosphate + UDP-N-acetylmuramoyl-L-alanyl-D-glutamyl-meso-2,6-diaminopimeloyl-D-alanyl-D-alanine  (cytosol)

54. phospho-N-acetylmuramoyl-pentapeptide-transferase (meso-2,6-diaminopimelate) (PAPPT3), EC 2.7.8.13
   Undecaprenyl phosphate + UDP-N-acetylmuramoyl-L-alanyl-D-glutamyl-meso-2,6-diaminopimeloyl-D-alanyl-D-alanine => UMP + Undecaprenyl-diphospho-N-acetylmuramoyl-L-alanyl-D-glutamyl-meso-2,6-diaminopimeloyl-D-alanyl-D-alanine  (cytosol)

55. UDP-N-acetylglucosamine-N-acetylmuramyl-(pentapeptide)pyrophosphoryl-undecaprenol N-acetylglucosamine transferase (UAGPT3), EC 2.4.1.227
   Undecaprenyl-diphospho-N-acetylmuramoyl-L-alanyl-D-glutamyl-meso-2,6-diaminopimeloyl-D-alanyl-D-alanine + UDP-N-acetyl-D-glucosamine => H+ + UDP + Undecaprenyl-diphospho-N-acetylmuramoyl-(N-acetylglucosamine)-L-ala-D-glu-meso-2,6-diaminopimeloyl-D-ala-D-ala  (cytosol)

56. mannose-1-phosphate guanylyltransferase(GDP) (MAN1PT2), EC 2.7.7.22
   H+ + GDP + D-Mannose 1-phosphate => Phosphate + GDP-D-mannose  (cytosol)

57. GDP-D-mannose dehydratase (GMAND), EC 4.2.1.47
   GDP-D-mannose => H2O + GDP-4-dehydro-6-deoxy-D-mannose  (cytosol)

58. undecaprenyl-diphosphatase (UDCPDP)
   H2O + Undecaprenyl diphosphate => H+ + Phosphate + Undecaprenyl phosphate  (cytosol)

59. glucose-1-phosphate thymidylyltransferase (G1PTT), EC 2.7.7.24
   H+ + dTTP + D-Glucose 1-phosphate => Diphosphate + dTDPglucose  (cytosol)

60. dTDPglucose 4,6-dehydratase (TDPGDH), EC 4.2.1.46
   dTDPglucose => H2O + dTDP-4-dehydro-6-deoxy-D-glucose  (cytosol)

61. dTDP-4-dehydrorhamnose 3,5-epimerase (TDPDRE), EC 5.1.3.13
   dTDP-4-dehydro-6-deoxy-D-glucose => dTDP-4-dehydro-6-deoxy-L-mannose  (cytosol)

62. dTDP-4-dehydrorhamnose reductase (TDPDRR), EC 1.1.1.133
   H+ + NADPH + dTDP-4-dehydro-6-deoxy-L-mannose => NADP+ + dTDP-L-rhamnose  (cytosol)

63. myo-inositol 1-phosphatase (MI1PP), EC 3.1.3.25
   H2O + 1D-myo-Inositol 1-phosphate => Phosphate + myo-Inositol  (cytosol)

64. glucosamine-1-phosphate N-acetyltransferase (G1PACT), EC 2.3.1.157, 2.3.1.4
   Acetyl-CoA + D-Glucosamine 1-phosphate => H+ + CoA + N-Acetyl-D-glucosamine 1-phosphate  (cytosol)

65. UDP-N-acetylglucosamine diphosphorylase (UAGDP), EC 2.7.7.23
   H+ + UTP + N-Acetyl-D-glucosamine 1-phosphate => Diphosphate + UDP-N-acetyl-D-glucosamine  (cytosol)

66. UDP-N-acetylglucosamine 1-carboxyvinyltransferase (UAGCVT), EC 2.5.1.7
   Phosphoenolpyruvate + UDP-N-acetyl-D-glucosamine => Phosphate + UDP-N-acetyl-3-O-(1-carboxyvinyl)-D-glucosamine  (cytosol)

67. UDP-N-acetylenolpyruvoylglucosamine reductase (UAPGR), EC 1.3.1.98
   H+ + NADPH + UDP-N-acetyl-3-O-(1-carboxyvinyl)-D-glucosamine => NADP+ + UDP-N-acetylmuramate  (cytosol)

68. UDP-N-acetylmuramoyl-L-alanine synthetase (UAMAS), EC 6.3.2.8
   ATP + L-Alanine + UDP-N-acetylmuramate => ADP + H+ + Phosphate + UDP-N-acetylmuramoyl-L-alanine  (cytosol)

69. UDP-N-acetylmuramoyl-L-alanyl-D-glutamate synthetase (UAMAGS), EC 6.3.2.9
   ATP + D-Glutamate + UDP-N-acetylmuramoyl-L-alanine => ADP + H+ + Phosphate + UDP-N-acetylmuramoyl-L-alanyl-D-glutamate  (cytosol)

70. UDP-N-acetylmuramoyl-L-alanyl-D-glutamyl-meso-2,6-diaminopimelate synthetase (UAAGDS), EC 6.3.2.13
   ATP + meso-2,6-Diaminoheptanedioate + UDP-N-acetylmuramoyl-L-alanyl-D-glutamate => ADP + H+ + Phosphate + UDP-N-acetylmuramoyl-L-alanyl-D-gamma-glutamyl-meso-2,6-diaminopimelate  (cytosol)